B_thetaiotaomicron_VPI5482 (cumbof/muODE): gluconeogenesis I
Organism: an organism or community that the file does not name
24 reactions and 20 genes.

reaction | equation | compartment | EC | gene rule | PMID
rxn00159_c0: (S)-malate:NAD+ oxidoreductase (decarboxylating) | NAD + L-Malate → CO2 + Pyruvate + NADH | cytosol | 1.1.1.38 | NC_004663_1_2017 | -
rxn00147_c0: ATP:pyruvate,water phosphotransferase | Pyruvate + H2O + ATP → 3 H+ + Phosphate + AMP + Phosphoenolpyruvate | cytosol | 2.7.9.2 | - | -
rxn00247_c0: ATP:oxaloacetate carboxy-lyase (transphosphorylating;phosphoenolpyruvate-forming) | ATP + Oxaloacetate ⇌ CO2 + ADP + Phosphoenolpyruvate | cytosol | 4.1.1.49 | NC_004663_1_2850 | -
rxn00459_c0: 2-phospho-D-glycerate hydro-lyase (phosphoenolpyruvate-forming) | 2-Phospho-D-glycerate ⇌ H2O + Phosphoenolpyruvate | cytosol | 4.2.1.11 | NC_004663_1_4688 | -
rxn00161_c0: (S)-Malate:NADP+ oxidoreductase(oxaloacetate-decarboxylating) | NADP + L-Malate → CO2 + Pyruvate + NADPH | cytosol | 1.1.1.40 | NC_004663_1_2017 | -
rxn00248_c0: (S)-malate:NAD+ oxidoreductase | NAD + L-Malate ⇌ H+ + NADH + Oxaloacetate | cytosol | 1.1.1.37 | NC_004663_1_4014 | -
rxn00162_c0: oxaloacetate carboxy-lyase (pyruvate-forming) | H+ + Oxaloacetate → CO2 + Pyruvate | cytosol | 1.1.1.40 | NC_004663_1_1732 or NC_004663_1_1739 or NC_004663_1_2017 | -
rxn00549_c0: D-Fructose-1,6-bisphosphate 1-phosphohydrolase | H2O + D-fructose-1,6-bisphosphate → Phosphate + D-fructose-6-phosphate | cytosol | 3.1.3.11 | NC_004663_1_1263 | -
rxn00558_c0: D-glucose-6-phosphate aldose-ketose-isomerase | D-glucose-6-phosphate ⇌ D-fructose-6-phosphate | cytosol | 5.3.1.9 | NC_004663_1_2180 or NC_004663_1_3311 or NC_004663_1_4212 | -
rxn02380_c0: beta-D-Glucose 6-phosphate ketol-isomerase | beta-D-Glucose 6-phosphate ⇌ D-fructose-6-phosphate | cytosol | 5.3.1.9 | NC_004663_1_2180 or NC_004663_1_3311 or NC_004663_1_4212 | -
rxn00786_c0: D-fructose-1,6-bisphosphate D-glyceraldehyde-3-phosphate-lyase (glycerone-phosphate-forming) | D-fructose-1,6-bisphosphate ⇌ Glycerone-phosphate + Glyceraldehyde3-phosphate | cytosol | 4.1.2.13 | NC_004663_1_1139 or NC_004663_1_1701 or NC_004663_1_1734 | -
rxn00747_c0: D-glyceraldehyde-3-phosphate aldose-ketose-isomerase | Glyceraldehyde3-phosphate ⇌ Glycerone-phosphate | cytosol | 5.3.1.1 | NC_004663_1_4032 | -
rxn01334_c0: Sedoheptulose 1,7-bisphosphate D-glyceraldehyde-3-phosphate-lyase | Sedoheptulose 1,7-bisphosphate ⇌ Glycerone-phosphate + D-Erythrose4-phosphate | cytosol | 4.1.2.13 | NC_004663_1_1139 or NC_004663_1_1701 or NC_004663_1_1734 | -
rxn01870_c0: D-Fructose 1-phosphate D-glyceraldehyde-3-phosphate-lyase | D-fructose-1-phosphate ⇌ Glycerone-phosphate + D-Glyceraldehyde | cytosol | 4.1.2.13 | NC_004663_1_1139 or NC_004663_1_1701 or NC_004663_1_1734 | -
rxn15116_c0: beta-D-fructose-1,6-bisphosphate D-glyceraldehyde-3-phosphate-lyase (glycerone-phosphate-forming) | 1,6-di-O-phosphonato-beta-D-fructofuranose ⇌ Glycerone-phosphate + Glyceraldehyde3-phosphate | cytosol | 4.1.2.13 | NC_004663_1_1139 or NC_004663_1_1701 or NC_004663_1_1734 | -
rxn00781_c0: D-Glyceraldehyde-3-phosphate:NAD+ oxidoreductase(phosphorylating) | Phosphate + NAD + Glyceraldehyde3-phosphate ⇌ H+ + NADH + 1,3-Bisphospho-D-glycerate | cytosol | 1.2.1.12 | NC_004663_1_4375 | -
rxn01100_c0: ATP:3-phospho-D-glycerate 1-phosphotransferase | ATP + 3-Phosphoglycerate ⇌ ADP + 1,3-Bisphospho-D-glycerate | cytosol | 2.7.2.3 | NC_004663_1_1714 | -
rxn01106_c0: 2-Phospho-D-glycerate 2,3-phosphomutase | 2-Phospho-D-glycerate ⇌ 3-Phosphoglycerate | cytosol | 5.4.2.12 | NC_004663_1_1138 or NC_004663_1_1702 or NC_004663_1_2461 or NC_004663_1_3506 | -
rxn01977_c0: alpha-D-Glucose 6-phosphate ketol-isomerase | D-glucose-6-phosphate ⇌ beta-D-Glucose 6-phosphate | cytosol | 5.3.1.9 | NC_004663_1_2180 or NC_004663_1_3311 or NC_004663_1_4212 | -
rxn02459_c0: 3-(3,5-Diiodo-4-hydroxyphenyl)lactate:NAD+ oxidoreductase | NAD + 3-(3,5-Diiodo-4-hydroxyphenyl)lactate ⇌ H+ + NADH + 3,5-Diiodo-4-hydroxyphenylpyruvate | cytosol | 1.1.1.37 | NC_004663_1_4014 | -
rxn02936_c0: 3-Phospho-D-erythronate hydro-lyase | 3-Phospho-D-erythronate ⇌ H2O + Phosphoenol-4-deoxy-3-tetrulosonate | cytosol | 4.2.1.11 | NC_004663_1_4688 | -
rxn15364_c0: alpha-D-Glucose 6-phosphate ketol-isomerase | 6-O-phosphonato-alpha-D-glucopyranose ⇌ 6-O-phosphonato-beta-D-fructofuranose | cytosol | 5.3.1.9 | NC_004663_1_2180 or NC_004663_1_3311 or NC_004663_1_4212 | -
rxn15494_c0: beta-D-Fructose 1,6-bisphosphate 1-phosphohydrolase | H2O + 1,6-di-O-phosphonato-beta-D-fructofuranose → Phosphate + 6-O-phosphonato-beta-D-fructofuranose | cytosol | 3.1.3.11 | NC_004663_1_1263 | -
rxn33589_c0: Fructose-bisphosphatase | H2O + 1,6-di-O-phosphonato-beta-D-fructofuranose → Phosphate + D-fructose-6-phosphate | cytosol | 3.1.3.11 | NC_004663_1_1263 | -

Genes: NC_004663_1_2017, NC_004663_1_1732, NC_004663_1_1739, NC_004663_1_2850, NC_004663_1_4014, NC_004663_1_4688, NC_004663_1_1263, NC_004663_1_2180, NC_004663_1_3311, NC_004663_1_4212, NC_004663_1_4032, NC_004663_1_4375, NC_004663_1_1139, NC_004663_1_1701, NC_004663_1_1734, NC_004663_1_1714, NC_004663_1_1138, NC_004663_1_1702, NC_004663_1_2461, NC_004663_1_3506